AGORA2 Escherichia coli 2719100: Drug metabolism
Organism: Escherichia coli 2719100
184 reactions and 3 genes.

- 1-hydroxy S-ibuprofen-glucuronide + H2O → 1-hydroxy S-ibuprofen + D-glucuronate + H+ in the cytosol. 1-hydroxy S-ibuprofen beta-glucuronidase, encoded by 1116119.3.2173_56.peg.
- 1-OH-midazolam-glucuronide + H2O → 1-OH-midazolam + D-glucuronate in the cytosol. 1-OH-midazolam-glucuronide beta-glucuronidase, encoded by 1116119.3.2173_56.peg.
- 2-hydroxy-atorvastatin-acyl-glucuronide + H2O → 2-hydroxy-atorvastatin-acid / ortho-hydroxy-atorvastatin acid + D-glucuronate + H+ in the cytosol. 2-hydroxy-atorvastatin-acyl-glucuronide beta-glucuronidase, encoded by 1116119.3.2173_56.peg.
- 2-hydroxy-atorvastatin-lactone-glucuronide + H2O → 2-hydroxy-atorvastatin-lactone / ortho-hydroxy-atorvastatin lactone + D-glucuronate in the cytosol. 2-hydroxy-atorvastatin-lactone-glucuronide beta-glucuronidase, encoded by 1116119.3.2173_56.peg.
- 2-hydroxy S-ibuprofen-glucuronide + H2O → 2-hydroxy-S-ibuprofen + D-glucuronate + H+ in the cytosol. 2-hydroxy-S-ibuprofen beta-glucuronidase, encoded by 1116119.3.2173_56.peg.
- 2-Hydroxy Carbamazepine Glucuronide + H2O → 2-Hydroxycarbamazepine + D-glucuronate in the cytosol. 2-Hydroxy Carbamazepine Glucuronide beta-glucuronidase, encoded by 1116119.3.2173_56.peg.
- 2-Hydroxymetronidazole Glucuronide + H2O → 2-Hydroxymetronidazole + D-glucuronate in the cytosol. 2-Hydroxymetronidazole Glucuronide beta-glucuronidase, encoded by 1116119.3.2173_56.peg.
- 3-hydroxy S-ibuprofen-glucuronide + H2O → 3-hydroxy S-ibuprofen + D-glucuronate + H+ in the cytosol. 3-hydroxy S-ibuprofen beta-glucuronidase, encoded by 1116119.3.2173_56.peg.
- 3-Hydroxy Carbamazepine Glucuronide + H2O → 3-Hydroxycarbamazepine + D-glucuronate in the cytosol. 3-Hydroxy Carbamazepine Glucuronide beta-glucuronidase, encoded by 1116119.3.2173_56.peg.
- 3-Hydroxydesloratadine Glucuronide + H2O → 3-Hydroxydesloratadine + D-glucuronate in the cytosol. 3-Hydroxydesloratadine Glucuronide beta-glucuronidase, encoded by 1116119.3.2173_56.peg.
- 3-Hydroxy N-Desethylamiodarone Glucuronide (3-Hydroxy_MDEA_Glc) (M15) + H2O → 3-Hydroxy N-Desethylamiodarone (3-Hydroxy_MDEA) (M8) + D-glucuronate in the cytosol. 3-Hydroxy N-Desethylamiodarone Glucuronide (3-Hydroxy_MDEA_Glc) (M15) beta-glucuronidase, encoded by 1116119.3.2173_56.peg.
- 3-Hydroxymorphinan O-Glucuronide + H2O → 3-Hydroxymorphinan + D-glucuronate in the cytosol. 3-Hydroxymorphinan O-Glucuronide beta-glucuronidase, encoded by 1116119.3.2173_56.peg.
- 4-Dehydroxytempol 1-O-Glucuronide + H2O → 4-Dehydroxytempol + D-glucuronate + H+ in the cytosol. 4-Dehydroxytempol 1-O-Glucuronide beta-glucuronidase, encoded by 1116119.3.2173_56.peg.
- 4-OH-midazolam-glucuronide + H2O → 4-OH-midazolam + D-glucuronate in the cytosol. 4-OH-midazolam-glucuronide beta-glucuronidase, encoded by 1116119.3.2173_56.peg.
- 4-Hydroxydiclofenac Glucuronide + H2O → 4-Hydroxydiclofenac + D-glucuronate + H+ in the cytosol. 4-Hydroxydiclofenac Glucuronide beta-glucuronidase, encoded by 1116119.3.2173_56.peg.
- 4-Hydroxybenzyl Ketoprofen Glucuronide + H2O → 4-Hydroxybenzyl Ketoprofen + D-glucuronate + H+ in the cytosol. 4-Hydroxybenzyl Ketoprofen Glucuronide beta-glucuronidase, encoded by 1116119.3.2173_56.peg.
- 4-Hydroxy Levamisole Glucuronide + H2O → 4-Hydroxy Levamisole (M1) + D-glucuronate in the cytosol. 4-Hydroxy Levamisole Glucuronide beta-glucuronidase, encoded by 1116119.3.2173_56.peg.
- 4-Hydroxymethamphetamine Glucuronide + H2O → 4-Hydroxymethamphetamine + D-glucuronate + H+ in the cytosol. 4-Hydroxymethamphetamine Glucuronide beta-glucuronidase, encoded by 1116119.3.2173_56.peg.
- 4-Hydroxypropranolol Glucuronide + H2O → 4-Hydroxypropanolol + D-glucuronate in the cytosol. 4-Hydroxypropranolol Glucuronide beta-glucuronidase, encoded by 1116119.3.2173_56.peg.
- 4-Hydroxy Triazolam Glucuronide + H2O → 4-Hydroxytriazolam + D-glucuronate in the cytosol. 4-Hydroxy Triazolam Glucuronide beta-glucuronidase, encoded by 1116119.3.2173_56.peg.
- 4-Hydroxyvoriconazole Glucuronide + H2O → 4-Hydroxyvoriconazole + D-glucuronate + H+ in the cytosol. 4-Hydroxyvoriconazole Glucuronide beta-glucuronidase, encoded by 1116119.3.2173_56.peg.
- 5-hydroxy-fluvastatin-glucuronide + H2O → 5-hydroxy-fluvastatin + D-glucuronate in the cytosol. 5-hydroxy-fluvastatin-glucuronide beta-glucuronidase, encoded by 1116119.3.2173_56.peg.
- 5-Hydroxy-Sulfapyridine-O-Glucuronide + H2O → 5-Hydroxy-Sulfapyridine + D-glucuronate + H+ in the cytosol. 5-Hydroxy-Sulfapyridine-O-Glucuronide beta-glucuronidase, encoded by 1116119.3.2173_56.peg.
- 6-beta-OH-gliclazide-glucuronide + H2O → 6-beta-OH-gliclazide + D-glucuronate in the cytosol. 6-beta-OH-gliclazide-glucuronide beta-glucuronidase, encoded by 1116119.3.2173_56.peg.
- 6-hydroxy-fluvastatin-glucuronide + H2O → 6-hydroxy-fluvastatin + D-glucuronate in the cytosol. 6-hydroxy-fluvastatin-glucuronide beta-glucuronidase, encoded by 1116119.3.2173_56.peg.
- 7-beta-OH-gliclazide-glucuronide + H2O → 7-beta-OH-gliclazide + D-glucuronate in the cytosol. 7-beta-OH-gliclazide beta-glucuronidase, encoded by 1116119.3.2173_56.peg.
- 7-hydroxy-Efavirenz Glucuronide + H2O → 7-hydroxy-Efavirenz + D-glucuronate + H+ in the cytosol. 7-hydroxy-Efavirenz Glucuronide beta-glucuronidase, encoded by 1116119.3.2173_56.peg.
- 8,14-Dihydroxyefavirenz Glucuronide + H2O → 8,14-Dihydroxyefavirenz + D-glucuronate + H+ in the cytosol. 8 14-Dihydroxyefavirenz Glucuronide beta-glucuronidase, encoded by 1116119.3.2173_56.peg.
- 8-hydroxy-Efavirenz Glucuronide + H2O → 8-hydroxy-Efavirenz + D-glucuronate + H+ in the cytosol. 8-hydroxy-Efavirenz Glucuronide beta-glucuronidase, encoded by 1116119.3.2173_56.peg.
- 5-Aminosalicylic Acid (Mesalamine) + Acetyl-CoA → N-Acetyl-5-Aminosalicylic Acid + CoA in the cytosol. 5-aminosalicylic acid acetylation, encoded by 1116119.3.1997_48.peg.
- Acetaminophen glucuronide + H2O → acetaminophen/ paracetamol + D-glucuronate in the cytosol. Acetaminophen glucuronide beta-glucuronidase, encoded by 1116119.3.2173_56.peg.
- Acetaminophen Glucuronide + H2O → acetaminophen/ paracetamol + D-glucuronate in the cytosol. Acetaminophen Glucuronide beta-glucuronidase, encoded by 1116119.3.2173_56.peg.
- Acetyl 4-Aminobenzoylglycine Glucuronide + H2O → Acetyl 4-Aminobenzoylglycine + D-glucuronate in the cytosol. Acetyl 4-Aminobenzoylglycine Glucuronide beta-glucuronidase, encoded by 1116119.3.2173_56.peg.
- O2 [periplasm] + R788 (Fostamatinib) [periplasm] → CO2 [periplasm] + H+ [cytosol] + phosphate [cytosol] + R406 [periplasm]. Glycerone Phosphate Phosphohydrolase (Fostamatinib), periplasmatic, no gene assigned.
- 4-Hydroxyalprazolam Glucuronide + H2O → 4-Hydroxyalprazolam + D-glucuronate in the cytosol. 4-Hydroxyalprazolam Glucuronide beta-glucuronidase, encoded by 1116119.3.2173_56.peg.
- Alpha-Hydroxyalprazolam Glucuronide + H2O → Alpha-Hydroxyalprazolam + D-glucuronate in the cytosol. Alpha-Hydroxyalprazolam Glucuronide beta-glucuronidase, encoded by 1116119.3.2173_56.peg.
- Desmethylalfentanil Glucuronide (AM14 Glucuronide) + H2O → Desmethylalfentanil (AM14) + D-glucuronate + H+ in the cytosol. Desmethylalfentanil Glucuronide (AM14 Glucuronide) beta-glucuronidase, encoded by 1116119.3.2173_56.peg.
- AM1c-glucuronide (cyclosporine) + H2O → AM1c (cyclosporine) + D-glucuronate in the cytosol. AM1c-glucuronide (cyclosporine) beta-glucuronidase, encoded by 1116119.3.2173_56.peg.
- N-(4-Hydroxyphenyl)Propanamide Glucuronide (AM5 Glucuronide) + H2O → N-(4-Hydroxyphenyl)Propanamide (AM5) + D-glucuronate + H+ in the cytosol. N-(4-Hydroxyphenyl)Propanamide Glucuronide (AM5 Glucuronide) beta-glucuronidase, encoded by 1116119.3.2173_56.peg.
- Desmethylnoralfentanil Glucuronide (AM6 Glucuronide) + H2O → Desmethylnoralfentanil (AM6) + D-glucuronate + H+ in the cytosol. Desmethylnoralfentanil Glucuronide (AM6 Glucuronide) beta-glucuronidase, encoded by 1116119.3.2173_56.peg.
- Carboxylamiodarone Glucuronide (M19) + H2O → Carboxylamiodarone (M12) + D-glucuronate + H+ in the cytosol. Carboxylamiodarone Glucuronide (M19) beta-glucuronidase, encoded by 1116119.3.2173_56.peg.
- Amiodarone Glucuronide (M16) + H2O → Amiodarone + D-glucuronate + H+ in the cytosol. Amiodarone Glucuronide (M16) beta-glucuronidase, encoded by 1116119.3.2173_56.peg.
- Amantadine M6 Glucuronide + H2O → Oxidation Product Of M3 M6 + D-glucuronate in the cytosol. Amantadine M6 Glucuronide beta-glucuronidase, encoded by 1116119.3.2173_56.peg.
- 4-Aminobenzoylglycine Glucuronide + H2O → 4-Aminobenzoylglycine + D-glucuronate in the cytosol. 4-Aminobenzoylglycine Glucuronide beta-glucuronidase, encoded by 1116119.3.2173_56.peg.
- atorvastatin-acyl-glucuronide / G2 → atorvastatin-lactone + D-glucuronate in the cytosol. atorvastatin-acyl-glucuronide / G2 beta-glucuronidase, encoded by 1116119.3.2173_56.peg.
- atorvastatin-ether-glucuronide -G1 + 2 H2O → atorvastatin-acid + 2 D-glucuronate in the cytosol. atorvastatin-ether-glucuronide -G1 beta-glucuronidase, encoded by 1116119.3.2173_56.peg.
- atorvastatin-lactone-ether-glucuronide / G3 + H2O → atorvastatin-lactone + D-glucuronate in the cytosol. atorvastatin-lactone-ether-glucuronide / G3 beta-glucuronidase, encoded by 1116119.3.2173_56.peg.
- Bis-(P-Hydroxy-Phenyl)-Pyridyl-2-Methane Glucuronide + H2O → (Bis-(P-Hydroxyphenyl)-Pyridyl-2-Methane + D-glucuronate + H+ in the cytosol. Bis-(P-Hydroxy-Phenyl)-Pyridyl-2-Methane Glucuronide beta-glucuronidase, encoded by 1116119.3.2173_56.peg.
- BILR M10 + H2O → BILR 355 + D-glucuronate + H+ in the cytosol. BILR M10 beta-glucuronidase, encoded by 1116119.3.2173_56.peg.
- BILR M12 + H2O → BILR M7 + D-glucuronate + H+ in the cytosol. BILR M12 beta-glucuronidase, encoded by 1116119.3.2173_56.peg.
- BILR M15 + H2O → BILR M14 + D-glucuronate + H+ in the cytosol. BILR M15 beta-glucuronidase, encoded by 1116119.3.2173_56.peg.
- BILR M16 + H2O → BILR 355 + D-glucuronate + H+ in the cytosol. BILR M16 beta-glucuronidase, encoded by 1116119.3.2173_56.peg.
- Bosentan Glucuronide + H2O → Bosentan + D-glucuronate + H+ in the cytosol. Bosentan Glucuronide beta-glucuronidase, encoded by 1116119.3.2173_56.peg.
- Benzoic Acid Glucuronide + H2O → benzoate + D-glucuronate + H+ in the cytosol. Benzoic Acid Glucuronide beta-glucuronidase, encoded by 1116119.3.2173_56.peg.
- Chloramphenicol [periplasm] + H+ [cytosol] + NADPH [cytosol] ⇌ H2O [cytosol] + NADP+ [cytosol] + Nitrosochloramphenicol [periplasm]. Chloramphenicol Microbiota nitroreduction, periplasmatic, no gene assigned.
- S-carboxy ibuprofen glucuronide + H2O → S-carboxy ibuprofen + D-glucuronate + H+ in the cytosol. S-carboxy ibuprofen beta-glucuronidase, encoded by 1116119.3.2173_56.peg.
- Carbamazepine Glucuronide + H2O → Carbamazepine + D-glucuronate in the cytosol. Carbamazepine Glucuronide beta-glucuronidase, encoded by 1116119.3.2173_56.peg.
- 4 H+ [cytosol] + 0.5 O2 [cytosol] + Ubiquinol-8 [cytosol] → H2O [cytosol] + 4 H+ [periplasm] + Ubiquinone-8 [cytosol]. Cytochrome Cbb3 oxidase (Ubiquinol), periplasmatic, no gene assigned.
- CD6168 Glucuronide + H2O → CD6168 + D-glucuronate + 2 H+ in the cytosol. CD6168 Glucuronide beta-glucuronidase, encoded by 1116119.3.2173_56.peg.
- Chloramphenicol 3-Glucuronide + H2O → Chloramphenicol + D-glucuronate in the cytosol. Chloramphenicol 3-Glucuronide beta-glucuronidase, encoded by 1116119.3.2173_56.peg.
- Carboxycelecoxib Glucuronide + H2O → Carboxycelecoxib + D-glucuronate + H+ in the cytosol. Carboxycelecoxib Glucuronide beta-glucuronidase, encoded by 1116119.3.2173_56.peg.
- Celecoxib Glucuronide + H2O → Celecoxib + D-glucuronate in the cytosol. Celecoxib Glucuronide beta-glucuronidase, encoded by 1116119.3.2173_56.peg.
- Clopidogrel Acyl-Beta-D-Glucuronide + H2O → Clopidogrel Carboxylic Acid + D-glucuronate in the cytosol. Clopidogrel Acyl-Beta-D-Glucuronide beta-glucuronidase, encoded by 1116119.3.2173_56.peg.
- cerivastatin-M1-glucuronide + H2O → cerivastatin-M1 + D-glucuronate in the cytosol. cerivastatin-M1-glucuronide beta-glucuronidase, encoded by 1116119.3.2173_56.peg.
- cerivastatin-M23-glucuronide + H2O → cerivastatin-M23 + D-glucuronate in the cytosol. cerivastatin-M23-glucuronide beta-glucuronidase, encoded by 1116119.3.2173_56.peg.
- Clonazepam [periplasm] + 3 H+ [cytosol] + 3 NADPH [cytosol] ⇌ 7-Aminoclonazepam [periplasm] + 2 H2O [cytosol] + 3 NADP+ [cytosol]. Clonazepam Microbiota nitroreduction, periplasmatic, no gene assigned.
- Deaminated Amiodarone Glucuronide (M14) + H2O → Deaminated Amiodarone (M5) + D-glucuronate in the cytosol. Deaminated Amiodarone Glucuronide (M14) beta-glucuronidase, encoded by 1116119.3.2173_56.peg.
- Diclofenac Acyl Glucuronide + H2O → Diclofenac + D-glucuronate + H+ in the cytosol. Diclofenac Acyl Glucuronide beta-glucuronidase, encoded by 1116119.3.2173_56.peg.
- Di-N-Desethylamiodarone Glucuronide Conjugate (DDEA_Glc) + H2O → Di-N-Desethylamiodarone (DDEA) + D-glucuronate in the cytosol. Di-N-Desethylamiodarone Glucuronide Conjugate (DDEA_Glc) beta-glucuronidase, encoded by 1116119.3.2173_56.peg.
- Desmethylastemozole Glucuronide + H2O → Desmethylastemizole + D-glucuronate in the cytosol. Desmethylastemozole Glucuronide beta-glucuronidase, encoded by 1116119.3.2173_56.peg.
- Digoxin 16-Glucuronide + H2O → Digoxin + D-glucuronate + H+ in the cytosol. Digoxin 16-Glucuronide beta-glucuronidase, encoded by 1116119.3.2173_56.peg.
- Deleobuvir Glucuronide + H2O → Deleobuvir + D-glucuronate + 2 H+ in the cytosol. Deleobuvir Glucuronide beta-glucuronidase, encoded by 1116119.3.2173_56.peg.
- Donepezil Metabolite M11 + H2O → 6-O-Desmethyldonepezil + D-glucuronate in the cytosol. Donepezil Metabolite M11 beta-glucuronidase, encoded by 1116119.3.2173_56.peg.
- Donepezil Metabolite M12 + H2O → 5-O-Desmethyl Donepezil + D-glucuronate in the cytosol. Donepezil Metabolite M12 beta-glucuronidase, encoded by 1116119.3.2173_56.peg.
- Donepezil Metabolite M13 + H2O → Donepezil Metabolite M9 + D-glucuronate in the cytosol. Donepezil Metabolite M13 beta-glucuronidase, encoded by 1116119.3.2173_56.peg.
- Donepezil Metabolite M14 + H2O → Donepezil Metabolite M9 + D-glucuronate in the cytosol. Donepezil Metabolite M14 beta-glucuronidase, encoded by 1116119.3.2173_56.peg.
- Etravarine Dihydroxylated Glucuronide + H2O → Etravarine Dihydroxylated (M4, M5, M6) + D-glucuronate + H+ in the cytosol. Etravarine Dihydroxylated Glucuronide beta-glucuronidase, encoded by 1116119.3.2173_56.peg.
- Dihydroxyvoriconazole Glucuronide + H2O → Dihydroxyvoriconazole + D-glucuronate + H+ in the cytosol. Dihydroxyvoriconazole Glucuronide beta-glucuronidase, encoded by 1116119.3.2173_56.peg.
- Dextrorphan O-Glucuronide + H2O → Dextrorphan + D-glucuronate + H+ in the cytosol. Dextrorphan O-Glucuronide beta-glucuronidase, encoded by 1116119.3.2173_56.peg.
- Efavirenz Glucuronide + H2O → Efavirenz + D-glucuronate + H+ in the cytosol. Efavirenz Glucuronide beta-glucuronidase, encoded by 1116119.3.2173_56.peg.
- Eltrombopag Glucuronide (M2) + H2O → Eltrombopag + D-glucuronate + H+ in the cytosol. Eltrombopag Glucuronide (M2) beta-glucuronidase, encoded by 1116119.3.2173_56.peg.
- Eltrombopag M4 (Glucuronide Conjugate) + H2O → D-glucuronate + H+ + Sb_Y (Intermediate Of M4) in the cytosol. Eltrombopag M4 (Glucuronide Conjugate) beta-glucuronidase, encoded by 1116119.3.2173_56.peg.
- 17beta-estradiol 3-glucosiduronic acid + H2O → Estradiol c + D-glucuronate + H+ in the cytosol. Estradiol-17-glucuronide beta-glucuronidase, encoded by 1116119.3.2173_56.peg.
- 16-Glucuronide-estriol + H2O → Estriol c + D-glucuronate + H+ in the cytosol. Estriol-16-glucuronide beta-glucuronidase, encoded by 1116119.3.2173_56.peg.
- estrone 3-glucosiduronic acid + H2O → Estrone cytosol + D-glucuronate + H+ in the cytosol. Estrone-3-glucuronide beta-glucuronidase, encoded by 1116119.3.2173_56.peg.
- Ezetimibe Glucuronide + H2O → Ezetimibe + D-glucuronate in the cytosol. Ezetimibe Glucuronide beta-glucuronidase, encoded by 1116119.3.2173_56.peg.
- 5-Fluorocytosine + H2O + H+ → 5-Fluorouracil + Ammonium in the cytosol. Cytosine Deaminase (5-Fluorocytosine), encoded by 1116119.3.709.peg.
- 5-Fluorocytosine + H2O + H+ → 5-Fluorouracil + Ammonium in the periplasm. Cytosine Deaminase (5-Fluorocytosine), periplasmatic, no gene assigned.
- fluvstatin-glucuronide + H2O → fluvastatin + D-glucuronate in the cytosol. fluvstatin-glucuronide beta-glucuronidase, encoded by 1116119.3.2173_56.peg.
- des-isopropyl-dihydro-fluvastatin-tetranor-glucuronide + H2O → des-isopropyl-dihydro-fluvastatin-tetranor + D-glucuronate in the cytosol. des-isopropyl-dihydro-fluvastatin-tetranor-glucuronide beta-glucuronidase, encoded by 1116119.3.2173_56.peg.
- Galantamine Glucuronide + H2O → D-glucuronate + Galantamine in the cytosol. Galantamine Glucuronide beta-glucuronidase, encoded by 1116119.3.2173_56.peg.
- Gemfibrozil 1-O-Beta-Glucuronide + H2O → D-glucuronate + Gemfibrozil + H+ in the cytosol. Gemfibrozil 1-O-Beta-Glucuronide beta-glucuronidase, encoded by 1116119.3.2173_56.peg.
- M3 Glucuronide + H2O → D-glucuronate + Gemfibrozil M3 (Benzoic Acid Metabolite) + H+ in the cytosol. M3 Glucuronide beta-glucuronidase, encoded by 1116119.3.2173_56.peg.
- M2 Glucuronide + H2O → D-glucuronate + Gemfibrozil M2 (Benzyl Alcohol Metabolite) + H+ in the cytosol. M2 Glucuronide beta-glucuronidase, encoded by 1116119.3.2173_56.peg.
- M1 Glucuronide + H2O → D-glucuronate + Gemfibrozil M1 (4-Ring Hydroxylated Metabolite) + H+ in the cytosol. M1 Glucuronide beta-glucuronidase, encoded by 1116119.3.2173_56.peg.
- glucuronide-thiomethyl-acetaminophen conjugate + H2O → D-glucuronate + thiomethyl-conjugate-acetaminophen in the cytosol. glucuronide-thiomethyl-acetaminophen conjugate beta-glucuronidase, encoded by 1116119.3.2173_56.peg.
- ATP [cytosol] + H2O [cytosol] + potassium [periplasm] → ADP [cytosol] + H+ [periplasm] + potassium [cytosol] + phosphate [cytosol]. H+/K+ Gastric/Non-Gastric P-ATPase And ABC ATPase, periplasmatic (EC 3.6.3.10, 3.6.3.12), no gene assigned.
- H2O + Hesperetin 3,7-Diglucuronide → D-glucuronate + Hesperetin 7-O-Glucuronide (Aglycone Of Hesperidin) in the cytosol. Hesperetin 3 7-Diglucuronide beta-glucuronidase, encoded by 1116119.3.2173_56.peg.
- H2O + Hesperetin 7-O-Glucuronide (Aglycone Of Hesperidin) → D-glucuronate + Hesperetin in the cytosol. Hesperetin 7-O-Glucuronide (Aglycone Of Hesperidin) beta-glucuronidase, encoded by 1116119.3.2173_56.peg.
- H2O + Hesperetin 3,7-Diglucuronide → D-glucuronate + Hesperetin 3-O-Glucuronide (Aglycone Of Hesperidin) in the cytosol. Hesperetin 3 7-Diglucuronide beta-glucuronidase, encoded by 1116119.3.2173_56.peg.
- H2O + Hesperetin 3-O-Glucuronide (Aglycone Of Hesperidin) → D-glucuronate + Hesperetin in the cytosol. Hesperetin 3-O-Glucuronide (Aglycone Of Hesperidin) beta-glucuronidase, encoded by 1116119.3.2173_56.peg.
- H2O + Hesperetin 3-O-Glucuronide 7-Sulfate → D-glucuronate + H+ + Hesperetin 7-O-Sulfate in the cytosol. Hesperetin 3-O-Glucuronide 7-Sulfate beta-glucuronidase, encoded by 1116119.3.2173_56.peg.
- H2O + Hesperetin 7-O-Glucuronide 3-Sulfate → D-glucuronate + H+ + Hesperetin 3-O-Sulfate in the cytosol. Hesperetin 7-O-Glucuronide 3-Sulfate beta-glucuronidase, encoded by 1116119.3.2173_56.peg.
- H2O + ibuprofen acyl glucuronide → D-glucuronate + H+ + ibuprofen-S in the cytosol. ibuprofen acyl glucuronide beta-glucuronidase, encoded by 1116119.3.2173_56.peg.
- H2O + Indomethacin Glucuronide → D-glucuronate + H+ + Indomethacin in the cytosol. Indomethacin Glucuronide beta-glucuronidase, encoded by 1116119.3.2173_56.peg.
- H2O + Indanyl Glucuronide M1 → D-glucuronate + H+ + Indinavir in the cytosol. Indanyl Glucuronide M1 beta-glucuronidase, encoded by 1116119.3.2173_56.peg.
- Acetyl-CoA + Isoniazid ⇌ N-Acetylisoniazid + CoA in the cytosol. 5-aminosalicylic acid acetylation, encoded by 1116119.3.1997_48.peg.
- H2O + Isosorbide 5-Mononitrate 2-Beta-D-Glucuronide → D-glucuronate + Isosorbide 5-Mononitrate in the cytosol. Isosorbide 5-Mononitrate 2-Beta-D-Glucuronide beta-glucuronidase, encoded by 1116119.3.2173_56.peg.
- H2O + Ketoprofen Glucuronide → D-glucuronate + H+ + Ketoprofen (2-(3-Benzoylphenyl)Propionic Acid) in the cytosol. Ketoprofen Glucuronide beta-glucuronidase, encoded by 1116119.3.2173_56.peg.
- H2O + Losartan-N1-glucuronide → D-glucuronate + H+ + Losartan in the cytosol. Losartan-N1-glucuronide beta-glucuronidase, encoded by 1116119.3.2173_56.peg.
- H2O + Losartan-M4 (glucuronide derivative) → D-glucuronate + H+ + Losartan-E3174/ losartan-M6 in the cytosol. Losartan-M4 (glucuronide derivative) beta-glucuronidase, encoded by 1116119.3.2173_56.peg.
- H2O + Losartan-N2-glucuronide / Losartan-M7 → D-glucuronate + H+ + Losartan in the cytosol. Losartan-N2-glucuronide / Losartan-M7 beta-glucuronidase, encoded by 1116119.3.2173_56.peg.
- H2O + Midazolam-Glucuronide → D-glucuronate + H+ + Midazolam in the cytosol. Midazolam-glucuronide beta-glucuronidase, encoded by 1116119.3.2173_56.peg.
- H2O + Midazolam Glucuronide → D-glucuronate + Midazolam in the cytosol. Midazolam Glucuronide beta-glucuronidase, encoded by 1116119.3.2173_56.peg.
- H2O + Misonidazole Glucuronide → D-glucuronate + Misonidazole in the cytosol. Misonidazole Glucuronide beta-glucuronidase, encoded by 1116119.3.2173_56.peg.
- H2O + Morphine 3-Glucuronide → D-glucuronate + H+ + Morphine in the cytosol. Morphine 3-Glucuronide beta-glucuronidase, encoded by 1116119.3.2173_56.peg.
- H2O + Morphine 6-Glucuronide → D-glucuronate + H+ + Morphine in the cytosol. Morphine 6-Glucuronide beta-glucuronidase, encoded by 1116119.3.2173_56.peg.
- H2O + Metronidazole Beta-D-Glucuronide → D-glucuronate + Metronidazole in the cytosol. Metronidazole Beta-D-Glucuronide beta-glucuronidase, encoded by 1116119.3.2173_56.peg.
- H2O + Nisoldipine (M5) Glucuronide → D-glucuronate + H+ + Nisoldipine (M5) in the cytosol. Nisoldipine (M5) Glucuronide beta-glucuronidase, encoded by 1116119.3.2173_56.peg.
- H2O + H+ + Norverapamil Glucuronide → D-glucuronate + Norverapamil in the cytosol. Norverapamil Glucuronide beta-glucuronidase, encoded by 1116119.3.2173_56.peg.
- Norverapamil [cytosol] → Norverapamil [periplasm]. beta-glucuronidase reaction product export Norverapamil, periplasmatic, no gene assigned.
- 3 H+ [periplasm] + 3 NADPH [cytosol] + Nitrazepam, Benzalin, Neozepam [periplasm] ⇌ 7-Amino Nitrozepam [periplasm] + 2 H2O [periplasm] + 3 NADP+ [cytosol]. Nitrazepam Microbiota nitroreduction, periplasmatic, no gene assigned.
- N-Hydroxylated Phenacetin Glucuronide + H2O → N-Hydroxylated Phenacetin + D-glucuronate in the cytosol. N-Hydroxylated Phenacetin Glucuronide beta-glucuronidase, encoded by 1116119.3.2173_56.peg.
- H2O + O-Desmethylepigalantamine Glucuronide → D-glucuronate + O-Desmethylepigalantamine in the cytosol. O-Desmethylepigalantamine Glucuronide beta-glucuronidase, encoded by 1116119.3.2173_56.peg.
- H2O + O-Desmethylgalantamine Glucuronide → D-glucuronate + O-Desmethylgalantamine in the cytosol. O-Desmethylgalantamine Glucuronide beta-glucuronidase, encoded by 1116119.3.2173_56.peg.
- H2O + Etravarine Monohydroxylated Glucuronide (M7) → D-glucuronate + H+ + Etravarine Monohydroxylated (M1, M2, M3) in the cytosol. Etravarine Monohydroxylated Glucuronide (M7) beta-glucuronidase, encoded by 1116119.3.2173_56.peg.
- H2O + Phenobarbital O-Glucuronide → D-glucuronate + P-Hydroxyphenobarbital in the cytosol. Phenobarbital O-Glucuronide beta-glucuronidase, encoded by 1116119.3.2173_56.peg.
- H2O + 3-(3-Hydroxyphenyl)Propionate Glucuronide → D-glucuronate + p-hydroxyphenylpropionic acid in the cytosol. 3-(3-Hydroxyphenyl)Propionate Glucuronide beta-glucuronidase, encoded by 1116119.3.2173_56.peg.
- H2O + Phenacetin Glucuronide → N-Hydroxylated Phenacetin + D-glucuronate in the cytosol. Phenacetin Glucuronide beta-glucuronidase, encoded by 1116119.3.2173_56.peg.
- H2O + Probenecid Acyl Beta-D-Glucuronide → D-glucuronate + H+ + Probenecid in the cytosol. Probenecid Acyl Beta-D-Glucuronide beta-glucuronidase, encoded by 1116119.3.2173_56.peg.
- H2O + Prontosil Glucuronide → D-glucuronate + Prontosil in the cytosol. Prontosil Glucuronide beta-glucuronidase, encoded by 1116119.3.2173_56.peg.
- H2O + Propranolol Glucuronide → D-glucuronate + Propranolol in the cytosol. Propranolol Glucuronide beta-glucuronidase, encoded by 1116119.3.2173_56.peg.
- H2O + Paroxetine Mii Glucuronide → D-glucuronate + H+ + Paroxetine Mii in the cytosol. Paroxetine Mii Glucuronide beta-glucuronidase, encoded by 1116119.3.2173_56.peg.
- H2O + Paroxetine Mi Glucuronide → D-glucuronate + H+ + Paroxetine Mi in the cytosol. Paroxetine Mi Glucuronide beta-glucuronidase, encoded by 1116119.3.2173_56.peg.
- 2 H2O + pitavastatin-glucuronide → 2 D-glucuronate + 2 H+ + pitavastatin in the cytosol. pitavastatin-glucuronide beta-glucuronidase, encoded by 1116119.3.2173_56.peg.
- H2O + pravastatin glucuronide → D-glucuronate + pravastatin in the cytosol. pravastatin glucuronide beta-glucuronidase, encoded by 1116119.3.2173_56.peg.
- H2O + Lactam N-Glucuronide Of R406 → D-glucuronate + H+ + R406 in the cytosol. Lactam N-Glucuronide Of R406 beta-glucuronidase, encoded by 1116119.3.2173_56.peg.
- H2O + Glucuronide R529 → D-glucuronate + H+ + R529 in the cytosol. Glucuronide R529 beta-glucuronidase, encoded by 1116119.3.2173_56.peg.
- H2O + regorafenib-N-ß-glucuronide → D-glucuronate + H+ + Regorafenib in the cytosol. Regorafenib-glucuronide beta-glucuronidase, encoded by 1116119.3.2173_56.peg.
- H2O + Repaglinide Acyl-Beta-D-Glucuronide → D-glucuronate + H+ + Repaglinide in the cytosol. Repaglinide Acyl-Beta-D-Glucuronide beta-glucuronidase, encoded by 1116119.3.2173_56.peg.
- H2O + SKF 104557 Carbamyl Glucuronide → CO2 + D-glucuronate + H+ + SKF 104557 (N-Despropyl Ropinirole) in the cytosol. SKF 104557 Carbamyl Glucuronide beta-glucuronidase, encoded by 1116119.3.2173_56.peg.
- H2O + SKF 96990 Glucuronide → D-glucuronate + SKF 96990 in the cytosol. SKF 96990 Glucuronide beta-glucuronidase, encoded by 1116119.3.2173_56.peg.
- H2O + SKF 89124 Glucuronide → D-glucuronate + Hydroxy Ropinirole in the cytosol. SKF 89124 Glucuronide beta-glucuronidase, encoded by 1116119.3.2173_56.peg.
- 2 H2O + rosuvastatin-glucuronide → 2 D-glucuronate + 2 H+ + rosuvastatin in the cytosol. rosuvastatin-glucuronide beta-glucuronidase, encoded by 1116119.3.2173_56.peg.
- R-6-Hydroxywarfarin Glucuronate + H2O → R-6-Hydroxywarfarin + D-glucuronate + 2 H+ in the cytosol. R-6-Hydroxywarfarin Glucuronate beta-glucuronidase, encoded by 1116119.3.2173_56.peg.
- R-7-Hydroxy Warfarin Glucuronate + H2O → R-7-Hydroxywarfarin + D-glucuronate + 2 H+ in the cytosol. R-7-Hydroxy Warfarin Glucuronate beta-glucuronidase, encoded by 1116119.3.2173_56.peg.
- R-8-Hydroxywarfarin Glucuronate + H2O → R-8-Hydroxywarfarin + D-glucuronate + 2 H+ in the cytosol. R-8-Hydroxywarfarin Glucuronate beta-glucuronidase, encoded by 1116119.3.2173_56.peg.
- H2O + SCH 488128 → Ezetimibe + D-glucuronate in the cytosol. SCH 488128 beta-glucuronidase, encoded by 1116119.3.2173_56.peg.
- H2O + SCH 57871 Glucuronide → D-glucuronate + SCH 57871 in the cytosol. SCH 57871 Glucuronide beta-glucuronidase, encoded by 1116119.3.2173_56.peg.
- 2-Demethylmenaquinol 8 [cytosol] + selenate [periplasm] → 2-Demethylmenaquinone 8 [cytosol] + H2O [periplasm] + selenite [periplasm]. Selenate reductase (2-demethylmenaquinone), periplasmatic, no gene assigned.
- Menaquinol 8 [cytosol] + selenate [periplasm] → H2O [periplasm] + Menaquinone 8 [cytosol] + selenite [periplasm]. Selenate reductase (Menaquinol), periplasmatic, no gene assigned.
- H2O + Nw 1689 Acyl Glucuronide → D-glucuronate + H+ + Nw 1689 (N-Dealkylated Safinamide) in the cytosol. Nw 1689 Acyl Glucuronide beta-glucuronidase, encoded by 1116119.3.2173_56.peg.
- H2O + Sulfathiazole Glucuronide → D-glucuronate + Sulfathiazole in the cytosol. Sulfathiazole Glucuronide beta-glucuronidase, encoded by 1116119.3.2173_56.peg.
- H2O + simvastatin-acyl-glucuronide → D-glucuronate + H+ + simvastatin dihydroxy acid form in the cytosol. simvastatin-acyl-glucuronide beta-glucuronidase, encoded by 1116119.3.2173_56.peg.
- H2O + 2-Sulfamoylacetylphenol Glucuronide → D-glucuronate + H+ + 2-Sulfamoylacetylphenol in the cytosol. 2-Sulfamoylacetylphenol Glucuronide beta-glucuronidase, encoded by 1116119.3.2173_56.peg.
- H2O + SN38 glucuronide → D-glucuronate + H+ + SN-38 in the cytosol. SN38 glucuronide beta-glucuronidase, encoded by 1116119.3.2173_56.peg.
- H2O + Sulfinpyrazone Glucuronide → D-glucuronate + Sulfinpyrazone in the cytosol. Sulfinpyrazone Glucuronide beta-glucuronidase, encoded by 1116119.3.2173_56.peg.
- H2O + Sulfinpyrazone Sulfone Glucuronide → D-glucuronate + Sulfinpyrazone Sulfone in the cytosol. Sulfinpyrazone Sulfone Glucuronide beta-glucuronidase, encoded by 1116119.3.2173_56.peg.
- H2O + Sitagliptin M3 (Ether Glucuronide Conjugate Of A Hydroxylated Derivative) → D-glucuronate + Sitagliptin in the cytosol. Sitagliptin M3 (Ether Glucuronide Conjugate Of A Hydroxylated Derivative) beta-glucuronidase, encoded by 1116119.3.2173_56.peg.
- H2O + H+ + Sitagliptin M4 (N-Carbomyl Glucuronide Conjugate) → CO2 + D-glucuronate + Sitagliptin in the cytosol. Sitagliptin M4 (N-Carbomyl Glucuronide Conjugate) beta-glucuronidase, encoded by 1116119.3.2173_56.peg.
- S-4-Hydroxywarfarin Glucuronate + H2O → S-4-Hydroxywarfarin + D-glucuronate + 2 H+ in the cytosol. S-4-Hydroxywarfarin Glucuronate beta-glucuronidase, encoded by 1116119.3.2173_56.peg.
- S-6-Hydroxywarfarin Glucuronate + H2O → S-6-Hydroxywarfarin + D-glucuronate + 2 H+ in the cytosol. S-6-Hydroxywarfarin Glucuronate beta-glucuronidase, encoded by 1116119.3.2173_56.peg.
- H2O + N-(2-Methyl-3-Chlorophenyl)-Anthranilic Acid → D-glucuronate + H+ + Tolfenamic Acid in the cytosol. N-(2-Methyl-3-Chlorophenyl)-Anthranilic Acid beta-glucuronidase, encoded by 1116119.3.2173_56.peg.
- H2O + Troglitazone Glucuronide → D-glucuronate + Troglitazone in the cytosol. Troglitazone Glucuronide beta-glucuronidase, encoded by 1116119.3.2173_56.peg.
- 2 H+ [periplasm] + NADH [cytosol] + NADP+ [cytosol] → 2 H+ [cytosol] + NAD+ [cytosol] + NADPH [cytosol]. NAD(P) transhydrogenase, periplasmatic (EC 1.6.1.1), no gene assigned.
- H2O + N-(2-Hydroxymethyl-3-Chlorophenyl)-Anthranilic Acid → D-glucuronate + H+ + Tolfenamic Acid 2 in the cytosol. N-(2-Hydroxymethyl-3-Chlorophenyl)-Anthranilic Acid beta-glucuronidase, encoded by 1116119.3.2173_56.peg.
- H2O + N-(2-Hydroxymethyl-3-Chloro-4-Hydroxyphenyl)-Anthranilic Acid → D-glucuronate + H+ + Tolfenamic Acid 2A in the cytosol. N-(2-Hydroxymethyl-3-Chloro-4-Hydroxyphenyl)-Anthranilic Acid beta-glucuronidase, encoded by 1116119.3.2173_56.peg.
- H2O + N-(2-Formyl-3-Chlorophenyl) Anthranilic Acid → D-glucuronate + H+ + Tolfenamic Acid 3 in the cytosol. N-(2-Formyl-3-Chlorophenyl) Anthranilic Acid beta-glucuronidase, encoded by 1116119.3.2173_56.peg.
- H2O + Tolfenamic Acid M4A → D-glucuronate + H+ + Tolfenamic Acid 1A in the cytosol. Tolfenamic Acid M4A beta-glucuronidase, encoded by 1116119.3.2173_56.peg.
- H2O + N-(2-Methyl-3- Chloro-4-Hydroxyphenyl)-Anthranilic Acid → D-glucuronate + H+ + Tolfenamic Acid 1A in the cytosol. N-(2-Methyl-3- Chloro-4-Hydroxyphenyl)-Anthranilic Acid beta-glucuronidase, encoded by 1116119.3.2173_56.peg.
- H2O + Tolfenamic Acid M5A → D-glucuronate + Tolfenamic Acid 1B in the cytosol. Tolfenamic Acid M5A beta-glucuronidase, encoded by 1116119.3.2173_56.peg.
- H2O + Tolfenamic Acid M5B → D-glucuronate + N-(2-Methyl-3-Chloro-5-Hydroxyphenyl)-Anthranilic Acid in the cytosol. Tolfenamic Acid M5B beta-glucuronidase, encoded by 1116119.3.2173_56.peg.
- H2O + N-(2-Methyl-3-Chloro-5-Hydroxyphenyl)-Anthranilic Acid → D-glucuronate + H+ + Tolfenamic Acid 1B in the cytosol. N-(2-Methyl-3-Chloro-5-Hydroxyphenyl)-Anthranilic Acid beta-glucuronidase, encoded by 1116119.3.2173_56.peg.
- H2O + N-(2-Carboxy-3-Chlorophenyl)-Anthranilic Acid → D-glucuronate + H+ + Tolfenamic Acid 4 in the cytosol. N-(2-Carboxy-3-Chlorophenyl)-Anthranilic Acid beta-glucuronidase, encoded by 1116119.3.2173_56.peg.
- H2O + N-(2-Methyl-3-Chloro-4-Metoxyphenyl)-Anthranilic Acid → D-glucuronate + H+ + Tolfenamic Acid 1X in the cytosol. N-(2-Methyl-3-Chloro-4-Metoxyphenyl)-Anthranilic Acid beta-glucuronidase, encoded by 1116119.3.2173_56.peg.
- H2O + Telmisartan Glucuronide → D-glucuronate + H+ + Telmisartan in the cytosol. Telmisartan Glucuronide beta-glucuronidase, encoded by 1116119.3.2173_56.peg.
- H2O + Tolcapone N-Acetyl Amino Glucuronide → D-glucuronate + Tolcapone N-Acetyl Amino Metabolite in the cytosol. Tolcapone N-Acetyl Amino Glucuronide beta-glucuronidase, encoded by 1116119.3.2173_56.peg.
- H2O + Tolcapone Amine Glucuronide → D-glucuronate + Tolcapone Amine Derivative in the cytosol. Tolcapone Amine Glucuronide beta-glucuronidase, encoded by 1116119.3.2173_56.peg.
- H2O + Tolcapone 3-Beta-D-Glucuronide → D-glucuronate + Tolcapone in the cytosol. Tolcapone 3-Beta-D-Glucuronide beta-glucuronidase, encoded by 1116119.3.2173_56.peg.
- H2O + Tempol 1-O-Glucuronide And 4-O-Glucoside → D-glucuronate + H+ + Tempol 4-O-Glucoside in the cytosol. Tempol 1-O-Glucuronide And 4-O-Glucoside beta-glucuronidase, encoded by 1116119.3.2173_56.peg.
- H2O + Tempol 4-O-Glucuronide → D-glucuronate + H+ + Tempol Hydroxylamine in the cytosol. Tempol 4-O-Glucuronide beta-glucuronidase, encoded by 1116119.3.2173_56.peg.
- H2O + thiomethyl-sulphoxide-acetaminophen-glucuronide → D-glucuronate + thiomethyl-sulphoxide-conjugate-acetaminophen in the cytosol. thiomethyl-sulphoxide-acetaminophen-glucuronide beta-glucuronidase, encoded by 1116119.3.2173_56.peg.
- 2 S-Adenosyl-L-homocysteine + Eltrombopag M3 (Glucuronide Conjugate) + 4 H+ + 2 NADH → 2 S-Adenosyl-L-methionine + D-glucuronate + 2 NAD+ + Sb-611855 (Intermediate Of M3) in the cytosol. Eltrombopag M3 (Glucuronide Conjugate) beta-glucuronidase, encoded by 1116119.3.2173_56.peg.
- S-Adenosyl-L-methionine + glucuronide-conjugate of 3-methoxy-acetaminophen + H2O → 3-methoxy-acetaminophen + S-Adenosyl-L-homocysteine + D-glucuronate + H+ in the cytosol. glucuronide-conjugate of 3-methoxy-acetaminophen beta-glucuronidase, encoded by 1116119.3.2173_56.peg.

Genes: 1116119.3.2173_56.peg, 1116119.3.1997_48.peg, 1116119.3.709.peg